Nucleotide Metabolism in an organism or community that the file does not name
Subsystem of SRR9206222.asm1 (Gibbons-Lab/2021_microbiome_course_data), a genome-scale metabolic model of an organism or community that the file does not name. It holds 47 reactions and 18 genes.
The model file names no subsystems; reactions are grouped by the subsystem or pathway that their identifiers have in BiGG, VMH, KEGG or MetaCyc, so a group may be only a fragment of its pathway.

- AMP + Inorganic triphosphate ⇌ ADP + Diphosphate in the cytosol. Adenylate kinase (Inorganic triphosphate) (EC 2.7.4.3), encoded by k141_87_44.
- AMP + Inorganic triphosphate ⇌ ADP + Diphosphate in the cytosol. Adenylate kinase (Inorganic triphosphate), encoded by k141_87_44.
- 5-amino-1-(5-phospho-D-ribosyl)imidazole + ATP + Bicarbonate → 5-amino-1-(5-phospho-D-ribosyl)imidazole-4-carboxylate + ADP + H+ + Phosphate in the cytosol. NCAIR synthetase and NCAIR mutase, encoded by k141_58_2.
- L-Aspartate + Carbamoyl phosphate → N-Carbamoyl-L-aspartate + H+ + Phosphate in the cytosol. Aspartate carbamoyltransferase, encoded by k141_68_219.
- ATP + Pyridoxamine → ADP + Pyridoxamine 5'-phosphate + H+ in the cytosol. ATP pyridoxal 5'-phosphotransferase, encoded by k141_68_150.
- Cytidine + DTTP ⇌ CMP + DTDP + H+ in the cytosol. DTTP cytidine 5'-phosphotransferase, encoded by k141_54_33.
- CMP + H2O + H+ → Ammonium + UMP in the cytosol. CMP deaminase (EC 3.5.4.12), encoded by k141_20_29 or k141_60_211.
- ATP + Ammonium + UTP → ADP + CTP + 2 H+ + Phosphate in the cytosol. CTP synthase  NH3 (EC 6.3.4.2), encoded by k141_81_82.
- ATP + Cytidine → ADP + CMP + H+ in the cytosol. Cytidine kinase (ATP), encoded by k141_54_33.
- Cytidine + GTP → CMP + GDP + H+ in the cytosol. Cytidine kinase (GTP), encoded by k141_54_33.
- Cytidine + DGTP ⇌ CMP + DGDP + H+ in the cytosol. Cytidylate kinase (dCMP,dGTP), encoded by k141_54_33.
- Cytidine + DATP → CMP + DADP + H+ in the cytosol. DATP cytidine 5'-phosphotransferase, encoded by k141_54_33.
- DATP + Uridine → DADP + UMP + H+ in the cytosol. DATP uridine 5'-phosphotransferase, encoded by k141_54_33.
- Cytidine + DCTP → CMP + DCDP + H+ in the cytosol. DCTP cytidine 5'-phosphotransferase, encoded by k141_54_33.
- DGTP + Uridine → DGDP + UMP + H+ in the cytosol. DGTP uridine 5'-phosphotransferase, encoded by k141_54_33.
- (S)-Dihydroorotate + Nicotinamide adenine dinucleotide → H+ + Nicotinamide adenine dinucleotide - reduced + Orotate in the cytosol. Dihydoorotic acid dehydrogenase NAD, encoded by k141_68_70 and k141_68_71.
- ATP + Deoxyribose → 2-Deoxy-D-ribose 5-phosphate + ADP + H+ in the cytosol. Deoxyribokinase, encoded by k141_34_65.
- DTTP + Uridine → DTDP + UMP + H+ in the cytosol. DTTP uridine 5'-phosphotransferase, encoded by k141_54_33.
- Cytidine + DUTP → CMP + DUDP + H+ in the cytosol. DUTP cytidine 5'-phosphotransferase, encoded by k141_54_33.
- DUTP + Uridine → DUDP + UMP + H+ in the cytosol. DUTP uridine 5'-phosphotransferase, encoded by k141_54_33.
- ATP + L-Glutamate + TRNA (Glu) → AMP + L-Glutamyl-tRNA(Glu) + Diphosphate in the cytosol. Glutamyl-tRNA synthetase, encoded by k141_104_19.
- 5-Methylcytosine + H2O + H+ → Ammonium + Thymine in the cytosol. 5-Methylcytosine aminohydrolase (EC 3.5.4.1), encoded by k141_98_37.
- DITP(4-) + H2O → DIMP C10H12N4O7P + Diphosphate + H+ in the cytosol. Nucleoside triphosphate pyrophosphorylase (ditp), encoded by k141_91_230.
- H2O + XTP → Diphosphate + Xanthosine 5'-phosphate + H+ in the cytosol. Nucleoside triphosphate pyrophosphorylase (xtp), encoded by k141_91_230.
- DGTP + H2O → DGMP + Diphosphate + H+ in the cytosol. Nucleoside triphosphate pyrophosphorylase (dgtp), encoded by k141_91_230.
- GTP + H2O → GMP + Diphosphate + H+ in the cytosol. Nucleoside triphosphate pyrophosphorylase (gtp), encoded by k141_91_230.
- H2O + UTP → Diphosphate + UMP + H+ in the cytosol. Nucleoside triphosphate pyrophosphorylase (utp), encoded by k141_91_230.
- H2O + ITP → IMP + Diphosphate + H+ in the cytosol. Nucleoside triphosphate pyrophosphorylase (itp), encoded by k141_91_230.
- Adenosine + Phosphate ⇌ Adenine + Alpha-D-Ribose 1-phosphate in the cytosol. Purine-nucleoside phosphorylase (Adenosine), encoded by k141_54_264.
- Deoxyadenosine + Phosphate ⇌ 2-Deoxy-D-ribose 1-phosphate + Adenine in the cytosol. Purine-nucleoside phosphorylase (Deoxyadenosine), encoded by k141_54_264.
- Deoxyuridine + Phosphate ⇌ 2-Deoxy-D-ribose 1-phosphate + Uracil in the cytosol. Deoxyuridine phosphorylase, encoded by k141_54_264.
- Deoxyguanosine + Phosphate ⇌ 2-Deoxy-D-ribose 1-phosphate + Guanine in the cytosol. Purine-nucleoside phosphorylase (Deoxyguanosine), encoded by k141_54_264.
- Deoxyinosine + Phosphate ⇌ 2-Deoxy-D-ribose 1-phosphate + Hypoxanthine in the cytosol. Purine-nucleoside phosphorylase (Deoxyinosine), encoded by k141_54_264.
- Inosine + Phosphate ⇌ Hypoxanthine + Alpha-D-Ribose 1-phosphate in the cytosol. Purine-nucleoside phosphorylase (Inosine), encoded by k141_54_264.
- Phosphate + Xanthosine ⇌ Alpha-D-Ribose 1-phosphate + Xanthine in the cytosol. Purine-nucleoside phosphorylase (Xanthosine), encoded by k141_54_264.
- Cytidine + Phosphate ⇌ Cytosine + Alpha-D-Ribose 1-phosphate in the cytosol. Pyrimidine-nucleoside phosphorylase (cytosine), no gene assigned.
- Guanosine + Phosphate → Guanine + Alpha-D-Ribose 1-phosphate in the cytosol. Purine-nucleoside phosphorylase (Guanosine), encoded by k141_54_264.
- ATP + Thymidine → ADP + DTMP + H+ in the cytosol. Thymidine kinase (ATP:thymidine), encoded by k141_98_2.
- Cytidine + UTP → CMP + UDP + H+ in the cytosol. UTP cytidine 5'-phosphotransferase, encoded by k141_54_33.
- DCTP + Uridine → DCDP + UMP + H+ in the cytosol. DCTP uridine 5'-phosphotransferase, encoded by k141_54_33.
- Uridine + UTP → UDP + UMP + H+ in the cytosol. UTP uridine 5'-phosphotransferase, encoded by k141_54_33.
- ATP + Uridine → ADP + UMP + H+ in the cytosol. Uridine kinase (ATP:Uridine), encoded by k141_54_33.
- GTP + Uridine → GDP + UMP + H+ in the cytosol. Uridine kinase (GTP:Uridine), encoded by k141_54_33.
- ITP + Uridine → IDP + UMP + H+ in the cytosol. Uridine kinase (ITP:Uridine), encoded by k141_54_33.
- Cytidine + ITP → CMP + IDP + H+ in the cytosol. ITP cytidine 5'-phosphotransferase, encoded by k141_102_96.
- ATP + Deoxyuridine → ADP + DUMP + H+ in the cytosol. Deoxyuridine kinase (ATP:Deoxyuridine), encoded by k141_98_2.
- DUMP + H2O → Deoxyuridine + Phosphate in the cytosol. 5'-nucleotidase (dUMP), encoded by k141_59_21 or k141_98_2.